One subsystem of Model Exported from COBRA Toolbox (arendma/COMMIT), a genome-scale metabolic model of Chlamydomonas reinhardtii: 12 reactions and 12 genes.

1. L-Cysteine:2-oxoglutarate aminotransferase, EC 2.6.1.1, 2.6.1.3
   2-Oxoglutarate + L-Cysteine <-> L-Glutamate + Mercaptopyruvate  (mitochondria)
   Genes: Cre02.g097900.t1.2 or Cre09.g387726.t1.1 or Cre06.g257950.t1.2 or Cre02.g147302.t1.1

2. 3-Mercaptopyruvate:sulfite sulfurtransferase
   HSO3- + Mercaptopyruvate <-> Pyruvate + Thiosulfate  (mitochondria)
   Genes: Cre13.g607050.t1.2

3. O3-Acetyl-L-serine acetate-lyase (adding hydrogen sulfide), mitochondria, EC 2.5.1.47
   O-Acetyl-L-serine + Thiosulfate -> Acetate + H+ + S-Sulfo-L-cysteine  (mitochondria)
   Genes: Cre16.g685550.t1.2 or Cre03.g172850.t1.2 or Cre08.g367600.t1.2

4. 3-sulfinopyruvate hydrolase (spontaneous), chloroplast, EC 3.13.1
   3-Sulfinopyruvate + H2O -> HSO3- + Pyruvate  (chloroplast)

5. 3-sulfinopyruvate hydrolase (spontaneous), mitochondria, EC 3.13.1
   3-Sulfinopyruvate + H2O -> HSO3- + Pyruvate  (mitochondria)

6. O3-Acetyl-L-serine acetate-lyase (adding hydrogen sulfide), cytosol, EC 2.5.1.47
   O-Acetyl-L-serine + Thiosulfate -> Acetate + H+ + S-Sulfo-L-cysteine  (cytosol)
   Genes: Cre16.g664250.t1.2 or Cre16.g685550.t1.2 or Cre03.g172850.t1.2 or Cre08.g367600.t1.2 or Cre03.g144627.t1.1

7. O3-Acetyl-L-serine acetate-lyase (adding hydrogen sulfide), chloroplast, EC 2.5.1.47
   O-Acetyl-L-serine + Thiosulfate -> Acetate + H+ + S-Sulfo-L-cysteine  (chloroplast)
   Genes: Cre16.g685550.t1.2 or Cre03.g172850.t1.2 or Cre03.g144627.t1.1

8. O-Succinyl-L-homoserine succinate-lyase (adding cysteine), EC 2.5.1.48
   L-Cysteine + O-Succinyl-L-homoserine -> L-Cystathionine + H+ + Succinate  (chloroplast)
   Genes: Cre03.g144627.t1.1

9. O-Succinyl-L-homoserine succinate-lyase (deaminating;2-oxobutanoate-forming), EC 2.5.1.48, 4.2.99.9, 4.3.1
   H2O + O-Succinyl-L-homoserine -> 2-Oxobutanoate + H+ + Ammonium + Succinate  (chloroplast)
   Genes: Cre03.g144627.t1.1

10. D-cysteine sulfide-lyase (deaminating; pyruvate-forming), mitochondria
   D-Cysteine + H2O -> H+ + Hydrogen sulfide + Ammonium + Pyruvate  (mitochondria)
   Genes: Cre07.g319320.t1.1 or Cre07.g319400.t1.2

11. D-cysteine sulfide-lyase (deaminating; pyruvate-forming), chloroplast
   D-Cysteine + H2O -> H+ + Hydrogen sulfide + Ammonium + Pyruvate  (chloroplast)
   Genes: Cre07.g319320.t1.1 or Cre07.g319400.t1.2

12. O-succinyl-L-homoserine succinate-lyase (adding hydrogen sulfide), EC 2.5.1.-, 2.5.1.48
   Hydrogen sulfide + O-Succinyl-L-homoserine -> L-Homocysteine + Succinate  (chloroplast)
   Genes: Cre03.g144627.t1.1

Genes: Cre02.g097900.t1.2, Cre09.g387726.t1.1, Cre06.g257950.t1.2, Cre02.g147302.t1.1, Cre13.g607050.t1.2, Cre16.g664250.t1.2, Cre16.g685550.t1.2, Cre03.g172850.t1.2, Cre08.g367600.t1.2, Cre03.g144627.t1.1, Cre07.g319320.t1.1, Cre07.g319400.t1.2

Subsystem: Cysteine and methionine metabolism